One subsystem of Lactobacillus brevis strain TMW 1.2112 (Tjmoutinho/Lactobacillus), a genome-scale metabolic model of Levilactobacillus brevis: 116 reactions and 104 genes (part 2 of 2).
The model file names no subsystems; reactions are grouped by the subsystem or pathway that their identifiers have in BiGG, VMH, KEGG or MetaCyc, so a group may be only a fragment of its pathway.

- H+ [extracellular] + Cytosine [extracellular] ⇌ H+ [cytosol] + Cytosine [cytosol]. cytosine transport in via proton symport, encoded by 1580__SBML_DOTuSBML_DOT__peg_._159 or 1580__SBML_DOTuSBML_DOT__peg_._160 or 1580__SBML_DOTuSBML_DOT__peg_._2128.
- H+ [extracellular] + Thiamin [extracellular] ⇌ H+ [cytosol] + Thiamin [cytosol]. Thiamine transporter, encoded by 1580__SBML_DOTuSBML_DOT__peg_._159 or 1580__SBML_DOTuSBML_DOT__peg_._160 or 1580__SBML_DOTuSBML_DOT__peg_._2128.
- H2O [cytosol] + ATP [cytosol] + Isethionate [extracellular] → ADP [cytosol] + Phosphate [cytosol] + H+ [cytosol] + Isethionate [cytosol]. Isethionate transport via ABC system, encoded by 1580__SBML_DOTuSBML_DOT__peg_._2324 and 1580__SBML_DOTuSBML_DOT__peg_._258.
- H2O [cytosol] + ATP [cytosol] + butanesulfonate [extracellular] → ADP [cytosol] + Phosphate [cytosol] + H+ [cytosol] + butanesulfonate [cytosol]. butanesulfonate transport via ABC system, encoded by 1580__SBML_DOTuSBML_DOT__peg_._2324 and 1580__SBML_DOTuSBML_DOT__peg_._258.
- L-Lysine [extracellular] + H+ [extracellular] ⇌ L-Lysine [cytosol] + H+ [cytosol]. L-lysine reversible transport via proton symport, encoded by 1580__SBML_DOTuSBML_DOT__peg_._743.
- H2O [cytosol] + ATP [cytosol] + BET [extracellular] → ADP [cytosol] + Phosphate [cytosol] + H+ [cytosol] + BET [cytosol]. Glycine betaine transport via ABC system (EC 3.A.1.12.-), encoded by (1580__SBML_DOTuSBML_DOT__peg_._2303 and 1580__SBML_DOTuSBML_DOT__peg_._2303 and 1580__SBML_DOTuSBML_DOT__peg_._2304) or 1580__SBML_DOTuSBML_DOT__peg_._2304.
- H2O [cytosol] + ATP [cytosol] + Gly-Tyr [extracellular] → ADP [cytosol] + Phosphate [cytosol] + H+ [cytosol] + Gly-Tyr [cytosol]. Gly-Try ABC transporters (EC 3.A.1.5.-), encoded by (1580__SBML_DOTuSBML_DOT__peg_._2399 or 1580__SBML_DOTuSBML_DOT__peg_._686) or (1580__SBML_DOTuSBML_DOT__peg_._2401 or 1580__SBML_DOTuSBML_DOT__peg_._684) or (1580__SBML_DOTuSBML_DOT__peg_._2397 or 1580__SBML_DOTuSBML_DOT__peg_._2398 or 1580__SBML_DOTuSBML_DOT__peg_._685) or (1580__SBML_DOTuSBML_DOT__peg_._1108 or 1580__SBML_DOTuSBML_DOT__peg_._17 or 1580__SBML_DOTuSBML_DOT__peg_._1811 or 1580__SBML_DOTuSBML_DOT__peg_._219 or 1580__SBML_DOTuSBML_DOT__peg_._22 or 1580__SBML_DOTuSBML_DOT__peg_._2402 or 1580__SBML_DOTuSBML_DOT__peg_._33 or 1580__SBML_DOTuSBML_DOT__peg_._481 or 1580__SBML_DOTuSBML_DOT__peg_._493 or 1580__SBML_DOTuSBML_DOT__peg_._681 or 1580__SBML_DOTuSBML_DOT__peg_._682 or 1580__SBML_DOTuSBML_DOT__peg_._92).
- H2O [cytosol] + ATP [cytosol] + fe3 [extracellular] → ADP [cytosol] + Phosphate [cytosol] + H+ [cytosol] + fe3 [cytosol]. ATP phosphohydrolase (ferric-ion-transporting) (EC 3.6.3.30, 7.2.2.e), no gene assigned.
- H+ [cytosol] + Na+ [extracellular] ⇌ H+ [extracellular] + Na+ [cytosol]. Proton sodium antiport, encoded by (1580__SBML_DOTuSBML_DOT__peg_._2110 or 1580__SBML_DOTuSBML_DOT__peg_._2193 or 1580__SBML_DOTuSBML_DOT__peg_._2194) or (1580__SBML_DOTuSBML_DOT__peg_._1417 or 1580__SBML_DOTuSBML_DOT__peg_._1849 or 1580__SBML_DOTuSBML_DOT__peg_._400 or 1580__SBML_DOTuSBML_DOT__peg_._688) or (1580__SBML_DOTuSBML_DOT__peg_._1417 or 1580__SBML_DOTuSBML_DOT__peg_._1849 or 1580__SBML_DOTuSBML_DOT__peg_._400 or 1580__SBML_DOTuSBML_DOT__peg_._688).
- Mn2+ [extracellular] + H+ [extracellular] → Mn2+ [cytosol] + H+ [cytosol]. manganese transport in via proton symport (EC 2.A.55.-.-), encoded by 1580__SBML_DOTuSBML_DOT__peg_._2122 or 1580__SBML_DOTuSBML_DOT__peg_._2215 or 1580__SBML_DOTuSBML_DOT__peg_._2342 or 1580__SBML_DOTuSBML_DOT__peg_._2755.
- Co2+ [cytosol] ⇌ Co2+ [extracellular]. cobalt transport in/out via permease (no H+), encoded by 1580__SBML_DOTuSBML_DOT__peg_._2239 or 1580__SBML_DOTuSBML_DOT__peg_._2754.
- H2O [cytosol] + ATP [cytosol] + ARSENOBETAINE [extracellular] → ADP [cytosol] + Phosphate [cytosol] + H+ [cytosol] + ARSENOBETAINE [cytosol]. arsenobetaine transport in via ABC system, encoded by 1580__SBML_DOTuSBML_DOT__peg_._2303 and 1580__SBML_DOTuSBML_DOT__peg_._2303 and 1580__SBML_DOTuSBML_DOT__peg_._2304.
- H2O [cytosol] + ATP [cytosol] + L-Methionine S-oxide [extracellular] → ADP [cytosol] + Phosphate [cytosol] + H+ [cytosol] + L-Methionine S-oxide [cytosol]. L-methionine S-oxide transport via ABC system, encoded by 1580__SBML_DOTuSBML_DOT__peg_._483 and 1580__SBML_DOTuSBML_DOT__peg_._485.
- H2O [cytosol] + ATP [cytosol] + Hg2+ [cytosol] → ADP [cytosol] + Phosphate [cytosol] + H+ [cytosol] + Hg2+ [extracellular]. Mercury (Hg+2) ABC transporter, encoded by 1580__SBML_DOTuSBML_DOT__peg_._2281 or 1580__SBML_DOTuSBML_DOT__peg_._2286 or 1580__SBML_DOTuSBML_DOT__peg_._2732.
- H2O [cytosol] + ATP [cytosol] + Ala-Leu [extracellular] → ADP [cytosol] + Phosphate [cytosol] + H+ [cytosol] + Ala-Leu [cytosol]. oligopeptide-transporting ATPase (EC 3.6.3.23, 3.A.1.5.-), encoded by (1580__SBML_DOTuSBML_DOT__peg_._2399 or 1580__SBML_DOTuSBML_DOT__peg_._686) or (1580__SBML_DOTuSBML_DOT__peg_._2401 or 1580__SBML_DOTuSBML_DOT__peg_._684) or (1580__SBML_DOTuSBML_DOT__peg_._2397 or 1580__SBML_DOTuSBML_DOT__peg_._2398 or 1580__SBML_DOTuSBML_DOT__peg_._685) or (1580__SBML_DOTuSBML_DOT__peg_._1108 or 1580__SBML_DOTuSBML_DOT__peg_._17 or 1580__SBML_DOTuSBML_DOT__peg_._1811 or 1580__SBML_DOTuSBML_DOT__peg_._219 or 1580__SBML_DOTuSBML_DOT__peg_._22 or 1580__SBML_DOTuSBML_DOT__peg_._2402 or 1580__SBML_DOTuSBML_DOT__peg_._33 or 1580__SBML_DOTuSBML_DOT__peg_._481 or 1580__SBML_DOTuSBML_DOT__peg_._493 or 1580__SBML_DOTuSBML_DOT__peg_._681 or 1580__SBML_DOTuSBML_DOT__peg_._682 or 1580__SBML_DOTuSBML_DOT__peg_._92).
- H2O [cytosol] + ATP [cytosol] + L-Cysteate [extracellular] → ADP [cytosol] + Phosphate [cytosol] + H+ [cytosol] + L-Cysteate [cytosol]. cysteate transport via ABC system, encoded by 1580__SBML_DOTuSBML_DOT__peg_._2324 and 1580__SBML_DOTuSBML_DOT__peg_._258.
- H2O [cytosol] + ATP [cytosol] + gly-asp-L [extracellular] → ADP [cytosol] + Phosphate [cytosol] + H+ [cytosol] + gly-asp-L [cytosol]. oligopeptide-transporting ATPase (EC 3.6.3.23), encoded by (1580__SBML_DOTuSBML_DOT__peg_._2399 or 1580__SBML_DOTuSBML_DOT__peg_._686) or (1580__SBML_DOTuSBML_DOT__peg_._2401 or 1580__SBML_DOTuSBML_DOT__peg_._684) or (1580__SBML_DOTuSBML_DOT__peg_._2397 or 1580__SBML_DOTuSBML_DOT__peg_._2398 or 1580__SBML_DOTuSBML_DOT__peg_._685) or (1580__SBML_DOTuSBML_DOT__peg_._1108 or 1580__SBML_DOTuSBML_DOT__peg_._17 or 1580__SBML_DOTuSBML_DOT__peg_._1811 or 1580__SBML_DOTuSBML_DOT__peg_._219 or 1580__SBML_DOTuSBML_DOT__peg_._22 or 1580__SBML_DOTuSBML_DOT__peg_._2402 or 1580__SBML_DOTuSBML_DOT__peg_._33 or 1580__SBML_DOTuSBML_DOT__peg_._481 or 1580__SBML_DOTuSBML_DOT__peg_._493 or 1580__SBML_DOTuSBML_DOT__peg_._681 or 1580__SBML_DOTuSBML_DOT__peg_._682 or 1580__SBML_DOTuSBML_DOT__peg_._92).
- H2O [cytosol] + ATP [cytosol] + MOPS [extracellular] → ADP [cytosol] + Phosphate [cytosol] + H+ [cytosol] + MOPS [cytosol]. MOPS transport via ABC system, encoded by 1580__SBML_DOTuSBML_DOT__peg_._2324 and 1580__SBML_DOTuSBML_DOT__peg_._258.
- 0.5 O2 [cytosol] + 2 H+ [cytosol] + Menaquinol 8 [cytosol] → H2O [cytosol] + 2 H+ [extracellular] + Menaquinone 8 [cytosol]. cytochrome oxidase bd (menaquinol-8: 2 protons), encoded by 1580__SBML_DOTuSBML_DOT__peg_._823 or 1580__SBML_DOTuSBML_DOT__peg_._824.
- H+ [extracellular] + HYXN [extracellular] ⇌ H+ [cytosol] + HYXN [cytosol]. Hypoxanthine ion-coupled transport, encoded by 1580__SBML_DOTuSBML_DOT__peg_._2525.
- H2O [cytosol] + ATP [cytosol] + crotonobetaine [extracellular] → ADP [cytosol] + Phosphate [cytosol] + H+ [cytosol] + crotonobetaine [cytosol]. Crotono-betaine ABC transport, encoded by 1580__SBML_DOTuSBML_DOT__peg_._2303 and 1580__SBML_DOTuSBML_DOT__peg_._2303 and 1580__SBML_DOTuSBML_DOT__peg_._2304.
- H2O [cytosol] + ATP [cytosol] + Sulfoacetate [extracellular] → ADP [cytosol] + Phosphate [cytosol] + H+ [cytosol] + Sulfoacetate [cytosol]. sulfoacetate transport via ABC system, encoded by 1580__SBML_DOTuSBML_DOT__peg_._2324 and 1580__SBML_DOTuSBML_DOT__peg_._258.
- H2O [cytosol] + ATP [cytosol] + gly-pro-L [extracellular] → ADP [cytosol] + Phosphate [cytosol] + H+ [cytosol] + gly-pro-L [cytosol]. Dipeptide transport via ABC system (gly-pro-L) (EC 3.A.1.5.-), encoded by (1580__SBML_DOTuSBML_DOT__peg_._2399 or 1580__SBML_DOTuSBML_DOT__peg_._686) or (1580__SBML_DOTuSBML_DOT__peg_._2401 or 1580__SBML_DOTuSBML_DOT__peg_._684) or (1580__SBML_DOTuSBML_DOT__peg_._2397 or 1580__SBML_DOTuSBML_DOT__peg_._2398 or 1580__SBML_DOTuSBML_DOT__peg_._685) or (1580__SBML_DOTuSBML_DOT__peg_._1108 or 1580__SBML_DOTuSBML_DOT__peg_._17 or 1580__SBML_DOTuSBML_DOT__peg_._1811 or 1580__SBML_DOTuSBML_DOT__peg_._219 or 1580__SBML_DOTuSBML_DOT__peg_._22 or 1580__SBML_DOTuSBML_DOT__peg_._2402 or 1580__SBML_DOTuSBML_DOT__peg_._33 or 1580__SBML_DOTuSBML_DOT__peg_._481 or 1580__SBML_DOTuSBML_DOT__peg_._493 or 1580__SBML_DOTuSBML_DOT__peg_._681 or 1580__SBML_DOTuSBML_DOT__peg_._682 or 1580__SBML_DOTuSBML_DOT__peg_._92).
- H2O [cytosol] + ATP [cytosol] + Gly-Leu [extracellular] → ADP [cytosol] + Phosphate [cytosol] + H+ [cytosol] + Gly-Leu [cytosol]. Gly-Leu ABC transporters (EC 3.A.1.5.-), encoded by (1580__SBML_DOTuSBML_DOT__peg_._2399 or 1580__SBML_DOTuSBML_DOT__peg_._686) or (1580__SBML_DOTuSBML_DOT__peg_._2401 or 1580__SBML_DOTuSBML_DOT__peg_._684) or (1580__SBML_DOTuSBML_DOT__peg_._2397 or 1580__SBML_DOTuSBML_DOT__peg_._2398 or 1580__SBML_DOTuSBML_DOT__peg_._685) or (1580__SBML_DOTuSBML_DOT__peg_._1108 or 1580__SBML_DOTuSBML_DOT__peg_._17 or 1580__SBML_DOTuSBML_DOT__peg_._1811 or 1580__SBML_DOTuSBML_DOT__peg_._219 or 1580__SBML_DOTuSBML_DOT__peg_._22 or 1580__SBML_DOTuSBML_DOT__peg_._2402 or 1580__SBML_DOTuSBML_DOT__peg_._33 or 1580__SBML_DOTuSBML_DOT__peg_._481 or 1580__SBML_DOTuSBML_DOT__peg_._493 or 1580__SBML_DOTuSBML_DOT__peg_._681 or 1580__SBML_DOTuSBML_DOT__peg_._682 or 1580__SBML_DOTuSBML_DOT__peg_._92).
- O2 [extracellular] ⇌ O2 [cytosol]. O2 transport via diffusion, no gene assigned.
- H2O [cytosol] + ATP [cytosol] + gly-glu-L [extracellular] → ADP [cytosol] + Phosphate [cytosol] + H+ [cytosol] + gly-glu-L [cytosol]. Dipeptide transport via ABC system (gly-glu), encoded by (1580__SBML_DOTuSBML_DOT__peg_._2399 or 1580__SBML_DOTuSBML_DOT__peg_._686) or (1580__SBML_DOTuSBML_DOT__peg_._2401 or 1580__SBML_DOTuSBML_DOT__peg_._684) or (1580__SBML_DOTuSBML_DOT__peg_._2397 or 1580__SBML_DOTuSBML_DOT__peg_._2398 or 1580__SBML_DOTuSBML_DOT__peg_._685) or (1580__SBML_DOTuSBML_DOT__peg_._1108 or 1580__SBML_DOTuSBML_DOT__peg_._17 or 1580__SBML_DOTuSBML_DOT__peg_._1811 or 1580__SBML_DOTuSBML_DOT__peg_._219 or 1580__SBML_DOTuSBML_DOT__peg_._22 or 1580__SBML_DOTuSBML_DOT__peg_._2402 or 1580__SBML_DOTuSBML_DOT__peg_._33 or 1580__SBML_DOTuSBML_DOT__peg_._481 or 1580__SBML_DOTuSBML_DOT__peg_._493 or 1580__SBML_DOTuSBML_DOT__peg_._681 or 1580__SBML_DOTuSBML_DOT__peg_._682 or 1580__SBML_DOTuSBML_DOT__peg_._92).
- H2O [cytosol] + ATP [cytosol] + methanesulfonate [extracellular] → ADP [cytosol] + Phosphate [cytosol] + H+ [cytosol] + methanesulfonate [cytosol]. methanesulfonate transport via ABC system, encoded by 1580__SBML_DOTuSBML_DOT__peg_._2324 and 1580__SBML_DOTuSBML_DOT__peg_._258.
- H2O [cytosol] + ATP [cytosol] + Ala-Gln [extracellular] → ADP [cytosol] + Phosphate [cytosol] + H+ [cytosol] + Ala-Gln [cytosol]. oligopeptide-transporting ATPase (EC 3.6.3.23, 3.A.1.5.-), encoded by (1580__SBML_DOTuSBML_DOT__peg_._2399 or 1580__SBML_DOTuSBML_DOT__peg_._686) or (1580__SBML_DOTuSBML_DOT__peg_._2401 or 1580__SBML_DOTuSBML_DOT__peg_._684) or (1580__SBML_DOTuSBML_DOT__peg_._2397 or 1580__SBML_DOTuSBML_DOT__peg_._2398 or 1580__SBML_DOTuSBML_DOT__peg_._685) or (1580__SBML_DOTuSBML_DOT__peg_._1108 or 1580__SBML_DOTuSBML_DOT__peg_._17 or 1580__SBML_DOTuSBML_DOT__peg_._1811 or 1580__SBML_DOTuSBML_DOT__peg_._219 or 1580__SBML_DOTuSBML_DOT__peg_._22 or 1580__SBML_DOTuSBML_DOT__peg_._2402 or 1580__SBML_DOTuSBML_DOT__peg_._33 or 1580__SBML_DOTuSBML_DOT__peg_._481 or 1580__SBML_DOTuSBML_DOT__peg_._493 or 1580__SBML_DOTuSBML_DOT__peg_._681 or 1580__SBML_DOTuSBML_DOT__peg_._682 or 1580__SBML_DOTuSBML_DOT__peg_._92).
- H+ [extracellular] + Uracil [extracellular] ⇌ H+ [cytosol] + Uracil [cytosol]. Uracil permease (EC 2.A.40.-.-), encoded by (1580__SBML_DOTuSBML_DOT__peg_._159 or 1580__SBML_DOTuSBML_DOT__peg_._160 or 1580__SBML_DOTuSBML_DOT__peg_._2128) or (1580__SBML_DOTuSBML_DOT__peg_._726 or 1580__SBML_DOTuSBML_DOT__peg_._727).
- H2O [cytosol] + ATP [cytosol] + L-Glutamine [extracellular] → ADP [cytosol] + Phosphate [cytosol] + L-Glutamine [cytosol] + H+ [cytosol]. ATP phosphohydrolase (polar-amino-acid-importing) (EC 3.6.3.21, 7.4.2.1), encoded by 1580__SBML_DOTuSBML_DOT__peg_._1860 or 1580__SBML_DOTuSBML_DOT__peg_._676.
- H2O [cytosol] + ATP [cytosol] + met-L-ala-L [extracellular] → ADP [cytosol] + Phosphate [cytosol] + H+ [cytosol] + met-L-ala-L [cytosol]. Dipeptide transport via ABC system (met-ala) (EC 3.A.1.5.-), encoded by (1580__SBML_DOTuSBML_DOT__peg_._2399 or 1580__SBML_DOTuSBML_DOT__peg_._686) or (1580__SBML_DOTuSBML_DOT__peg_._2401 or 1580__SBML_DOTuSBML_DOT__peg_._684) or (1580__SBML_DOTuSBML_DOT__peg_._2397 or 1580__SBML_DOTuSBML_DOT__peg_._2398 or 1580__SBML_DOTuSBML_DOT__peg_._685) or (1580__SBML_DOTuSBML_DOT__peg_._1108 or 1580__SBML_DOTuSBML_DOT__peg_._17 or 1580__SBML_DOTuSBML_DOT__peg_._1811 or 1580__SBML_DOTuSBML_DOT__peg_._219 or 1580__SBML_DOTuSBML_DOT__peg_._22 or 1580__SBML_DOTuSBML_DOT__peg_._2402 or 1580__SBML_DOTuSBML_DOT__peg_._33 or 1580__SBML_DOTuSBML_DOT__peg_._481 or 1580__SBML_DOTuSBML_DOT__peg_._493 or 1580__SBML_DOTuSBML_DOT__peg_._681 or 1580__SBML_DOTuSBML_DOT__peg_._682 or 1580__SBML_DOTuSBML_DOT__peg_._92).
- H2O [cytosol] + ATP [cytosol] + gly-asn-L [extracellular] → ADP [cytosol] + Phosphate [cytosol] + H+ [cytosol] + gly-asn-L [cytosol]. Dipeptide transport via ABC system (gly-asn) (EC 3.A.1.5.-), encoded by (1580__SBML_DOTuSBML_DOT__peg_._2399 or 1580__SBML_DOTuSBML_DOT__peg_._686) or (1580__SBML_DOTuSBML_DOT__peg_._2401 or 1580__SBML_DOTuSBML_DOT__peg_._684) or (1580__SBML_DOTuSBML_DOT__peg_._2397 or 1580__SBML_DOTuSBML_DOT__peg_._2398 or 1580__SBML_DOTuSBML_DOT__peg_._685) or (1580__SBML_DOTuSBML_DOT__peg_._1108 or 1580__SBML_DOTuSBML_DOT__peg_._17 or 1580__SBML_DOTuSBML_DOT__peg_._1811 or 1580__SBML_DOTuSBML_DOT__peg_._219 or 1580__SBML_DOTuSBML_DOT__peg_._22 or 1580__SBML_DOTuSBML_DOT__peg_._2402 or 1580__SBML_DOTuSBML_DOT__peg_._33 or 1580__SBML_DOTuSBML_DOT__peg_._481 or 1580__SBML_DOTuSBML_DOT__peg_._493 or 1580__SBML_DOTuSBML_DOT__peg_._681 or 1580__SBML_DOTuSBML_DOT__peg_._682 or 1580__SBML_DOTuSBML_DOT__peg_._92).
- K+ [extracellular] ⇌ K+ [cytosol]. Potassium uptake (EC 1.A.1.-.-), encoded by 1580__SBML_DOTuSBML_DOT__peg_._1680.
- H+ [extracellular] + LACT [extracellular] ⇌ H+ [cytosol] + LACT [cytosol]. Lactose transport via proton symport, encoded by 1580__SBML_DOTuSBML_DOT__peg_._703.
- H2O [cytosol] + ATP [cytosol] + Ala-His [extracellular] → ADP [cytosol] + Phosphate [cytosol] + H+ [cytosol] + Ala-His [cytosol]. oligopeptide-transporting ATPase (EC 3.6.3.23, 3.A.1.5.-), encoded by (1580__SBML_DOTuSBML_DOT__peg_._2399 or 1580__SBML_DOTuSBML_DOT__peg_._686) or (1580__SBML_DOTuSBML_DOT__peg_._2401 or 1580__SBML_DOTuSBML_DOT__peg_._684) or (1580__SBML_DOTuSBML_DOT__peg_._2397 or 1580__SBML_DOTuSBML_DOT__peg_._2398 or 1580__SBML_DOTuSBML_DOT__peg_._685) or (1580__SBML_DOTuSBML_DOT__peg_._1108 or 1580__SBML_DOTuSBML_DOT__peg_._17 or 1580__SBML_DOTuSBML_DOT__peg_._1811 or 1580__SBML_DOTuSBML_DOT__peg_._219 or 1580__SBML_DOTuSBML_DOT__peg_._22 or 1580__SBML_DOTuSBML_DOT__peg_._2402 or 1580__SBML_DOTuSBML_DOT__peg_._33 or 1580__SBML_DOTuSBML_DOT__peg_._481 or 1580__SBML_DOTuSBML_DOT__peg_._493 or 1580__SBML_DOTuSBML_DOT__peg_._681 or 1580__SBML_DOTuSBML_DOT__peg_._682 or 1580__SBML_DOTuSBML_DOT__peg_._92).
- H2O [cytosol] + ATP [cytosol] + Thiamin [extracellular] → ADP [cytosol] + Phosphate [cytosol] + H+ [cytosol] + Thiamin [cytosol]. thiamine transport via ABC system (EC 7.6.2.p), encoded by 1580__SBML_DOTuSBML_DOT__peg_._608 and 1580__SBML_DOTuSBML_DOT__peg_._609.
- CO2 [extracellular] ⇌ CO2 [cytosol]. CO2 transporter via diffusion, no gene assigned.
- H2O [cytosol] + ATP [cytosol] + Heme [extracellular] → ADP [cytosol] + Phosphate [cytosol] + Heme [cytosol] + H+ [cytosol]. Heme transport via ABC system, no gene assigned.
- Ca2+ [extracellular] + H+ [cytosol] → Ca2+ [cytosol] + H+ [extracellular]. calcium transport in/out via proton antiporter (EC 2.A.19.-.-), no gene assigned.
- PAN [extracellular] + Na+ [extracellular] → PAN [cytosol] + Na+ [cytosol]. Pantothenate sodium symporter, no gene assigned.
- H+ [extracellular] + ocdca [extracellular] → H+ [cytosol] + ocdca [cytosol]. Octadecanoate transport via proton symport, no gene assigned.
- H2O [cytosol] + ATP [cytosol] + L-Arginine [extracellular] → ADP [cytosol] + Phosphate [cytosol] + L-Arginine [cytosol] + H+ [cytosol]. ATP phosphohydrolase (polar-amino-acid-importing) (EC 3.6.3.21, 3.A.1.3.-), no gene assigned.
- H+ [extracellular] + L-Valine [extracellular] → H+ [cytosol] + L-Valine [cytosol]. L-valine transport in via proton symport, no gene assigned.
- Propionate [extracellular] → Propionate [cytosol]. propionate transport via diffusion, no gene assigned.
- NAD [cytosol] + 2.8 H+ [extracellular] + 2-Demethylmenaquinol 8 [cytosol] → NADH [cytosol] + 3.8 H+ [cytosol] + 2-Demethylmenaquinone 8 [cytosol]. NADH dehydrogenase (demethylmenaquinone-8 & 2.8 protons) (EC 1.6.5.3), no gene assigned.
- H2O [cytosol] + ATP [cytosol] + Spermidine [extracellular] → ADP [cytosol] + Phosphate [cytosol] + H+ [cytosol] + Spermidine [cytosol]. spermidine transport via ABC system (EC 3.6.3.31), no gene assigned.
- Cl- [extracellular] → Cl- [cytosol]. chlorideion transport out via diffusion, no gene assigned.
- Menaquinone 7 [extracellular] → Menaquinone 7 [cytosol]. Menaquinone transport, no gene assigned.
- L-Tryptophan [extracellular] + H+ [extracellular] → L-Tryptophan [cytosol] + H+ [cytosol]. L-tryptophan transport in via proton symport (EC 2.A.3.1.-), no gene assigned.
- H2O [cytosol] + ATP [cytosol] + meso-2,6-Diaminopimelate [extracellular] → ADP [cytosol] + Phosphate [cytosol] + H+ [cytosol] + meso-2,6-Diaminopimelate [cytosol]. M-diaminopimelic acid ABC transport (EC 7.4.2.-), no gene assigned.
- H+ [extracellular] + L-Isoleucine [extracellular] → H+ [cytosol] + L-Isoleucine [cytosol]. Branched chain amino acid:H+ symporter (Isoleucine), no gene assigned.
- H+ [extracellular] + Palmitate [extracellular] → H+ [cytosol] + Palmitate [cytosol]. Hexadecanoate transport via proton symport, no gene assigned.
- H+ [extracellular] + Putrescine [extracellular] → H+ [cytosol] + Putrescine [cytosol]. Transport of putrescine, extracellular, no gene assigned.
- H+ [extracellular] + Folate [extracellular] → H+ [cytosol] + Folate [cytosol]. folate transport via proton simport, no gene assigned.
- H2O [cytosol] + ATP [cytosol] + Cu2+ [extracellular] → ADP [cytosol] + Phosphate [cytosol] + Cu2+ [cytosol] + H+ [cytosol]. Copper transport via ABC system, encoded by 1580__SBML_DOTuSBML_DOT__peg_._2281 or 1580__SBML_DOTuSBML_DOT__peg_._2286 or 1580__SBML_DOTuSBML_DOT__peg_._2732.
- H2O [cytosol] + ATP [cytosol] + Cu2+ [cytosol] → ADP [cytosol] + Phosphate [cytosol] + Cu2+ [extracellular] + H+ [cytosol]. Copper-transporting ATPase (EC 3.6.3.-, 3.6.3.4, 3.A.3.-.-), encoded by 1580__SBML_DOTuSBML_DOT__peg_._2281 or 1580__SBML_DOTuSBML_DOT__peg_._2286 or 1580__SBML_DOTuSBML_DOT__peg_._2732.
- H2O [cytosol] + ATP [cytosol] + Mg [extracellular] → ADP [cytosol] + Phosphate [cytosol] + H+ [cytosol] + Mg [cytosol]. Mg2+-importing ATPase (EC 3.6.3.2, 7.2.2.m), no gene assigned.
- Mg [cytosol] ⇌ Mg [extracellular]. magnesium transport in/out via permease (no H+) (EC 1.A.35.-.-), encoded by 1580__SBML_DOTuSBML_DOT__peg_._2239 or 1580__SBML_DOTuSBML_DOT__peg_._2754.

Subsystem: Transport